Microbial metabolism in diverse environments - Chamaesiphon minutus
KEGG pathway cmp01120
Organism: Chamaesiphon minutus (Prokaryotes > Bacteria > Cyanobacteriota > Chamaesiphon)
Derived from the reference map by orthology, which does not show that the pathway is active here.
Class: Pathway map

Reductive pentose phosphate cycle (Calvin cycle) (module M00165, complete in this genome)
1. CO2 + D-Ribulose 1,5-bisphosphate <=> 3-Phospho-D-glycerate. D-Ribulose 1,5-bisphosphate + CO2 + H2O <=> 2 3-Phospho-D-glycerate (R00024, EC 4.1.1.39). Catalysed by ribulose-bisphosphate carboxylase large chain: Cha6605_0645; ribulose-bisphosphate carboxylase small chain: Cha6605_0643.
2. 3-Phospho-D-glycerate <=> 3-Phospho-D-glyceroyl phosphate. ATP + 3-Phospho-D-glycerate <=> ADP + 3-Phospho-D-glyceroyl phosphate (R01512, EC 2.7.2.3). Catalysed by phosphoglycerate kinase: Cha6605_5253.
3. 3-Phospho-D-glyceroyl phosphate <=> D-Glyceraldehyde 3-phosphate. D-Glyceraldehyde 3-phosphate + Orthophosphate + NAD+ <=> 3-Phospho-D-glyceroyl phosphate + NADH + H+ (R01061, EC 1.2.1.12, 1.2.1.59). Catalysed by glyceraldehyde 3-phosphate dehydrogenase (phosphorylating): Cha6605_1125; glyceraldehyde-3-phosphate dehydrogenase (NAD(P)+) (phosphorylating): Cha6605_3592. Alternatively: D-Glyceraldehyde 3-phosphate + Orthophosphate + NADP+ <=> 3-Phospho-D-glyceroyl phosphate + NADPH + H+ (R01063, EC 1.2.1.59). Catalysed by glyceraldehyde-3-phosphate dehydrogenase (NAD(P)+) (phosphorylating): Cha6605_3592.
4. D-Glyceraldehyde 3-phosphate <=> Glycerone phosphate (R01015, EC 5.3.1.1). Catalysed by triosephosphate isomerase (TIM): Cha6605_3080.
5. D-Glyceraldehyde 3-phosphate + Glycerone phosphate <=> D-Fructose 1,6-bisphosphate. D-Fructose 1,6-bisphosphate <=> Glycerone phosphate + D-Glyceraldehyde 3-phosphate (R01068, EC 4.1.2.13). Catalysed by fructose-bisphosphate aldolase, class I: Cha6605_3778, Cha6605_6076; fructose-bisphosphate aldolase, class II: Cha6605_2778; fructose-bisphosphate aldolase, class I: Cha6605_6114.
6. D-Fructose 1,6-bisphosphate <=> D-Fructose 6-phosphate. D-Fructose 1,6-bisphosphate + H2O <=> D-Fructose 6-phosphate + Orthophosphate (R00762, EC 3.1.3.11). Catalysed by fructose-1,6-bisphosphatase II / sedoheptulose-1,7-bisphosphatase: Cha6605_5869.
7. D-Fructose 6-phosphate + D-Glyceraldehyde 3-phosphate <=> D-Erythrose 4-phosphate + D-Xylulose 5-phosphate (R01067, EC 2.2.1.1). Catalysed by transketolase: Cha6605_5497.
8. D-Erythrose 4-phosphate + Glycerone phosphate <=> Sedoheptulose 1,7-bisphosphate. Sedoheptulose 1,7-bisphosphate <=> Glycerone phosphate + D-Erythrose 4-phosphate (R01829, EC 4.1.2.13). Catalysed by fructose-bisphosphate aldolase, class I: Cha6605_3778, Cha6605_6076; fructose-bisphosphate aldolase, class II: Cha6605_2778; fructose-bisphosphate aldolase, class I: Cha6605_6114.
9. From the product of step 7: D-Erythrose 4-phosphate + D-Fructose 6-phosphate <=> Sedoheptulose 7-phosphate + D-Glyceraldehyde 3-phosphate. Sedoheptulose 7-phosphate + D-Glyceraldehyde 3-phosphate <=> D-Erythrose 4-phosphate + D-Fructose 6-phosphate (R08575, EC 2.2.1.2). Catalysed by transaldolase: Cha6605_4030, Cha6605_6112.
10. From the product of step 8: Sedoheptulose 1,7-bisphosphate <=> Sedoheptulose 7-phosphate. Sedoheptulose 1,7-bisphosphate + H2O <=> Sedoheptulose 7-phosphate + Orthophosphate (R01845, EC 3.1.3.11, 3.1.3.37). Catalysed by fructose-1,6-bisphosphatase II / sedoheptulose-1,7-bisphosphatase: Cha6605_5869.
11. Sedoheptulose 7-phosphate + D-Glyceraldehyde 3-phosphate <=> D-Ribose 5-phosphate + D-Xylulose 5-phosphate (R01641, EC 2.2.1.1). Catalysed by transketolase: Cha6605_5497.
12. D-Ribose 5-phosphate <=> D-Ribulose 5-phosphate (R01056, EC 5.3.1.6). Catalysed by ribose 5-phosphate isomerase A: Cha6605_0265.
13. From the product of step 11: D-Xylulose 5-phosphate <=> D-Ribulose 5-phosphate. D-Ribulose 5-phosphate <=> D-Xylulose 5-phosphate (R01529, EC 5.1.3.1). Catalysed by ribulose-phosphate 3-epimerase: Cha6605_2999.
14. D-Ribulose 5-phosphate <=> D-Ribulose 1,5-bisphosphate. ATP + D-Ribulose 5-phosphate <=> ADP + D-Ribulose 1,5-bisphosphate (R01523, EC 2.7.1.19). Catalysed by phosphoribulokinase: Cha6605_3218, Cha6605_3700.

Pentose phosphate pathway (Pentose phosphate cycle) (module M00004, complete in this genome)
1. beta-D-Glucose 6-phosphate <=> D-Glucono-1,5-lactone 6-phosphate. beta-D-Glucose 6-phosphate + NADP+ <=> D-Glucono-1,5-lactone 6-phosphate + NADPH + H+ (R02736, EC 1.1.1.363, 1.1.1.49). Catalysed by glucose-6-phosphate 1-dehydrogenase: Cha6605_4032. Alternatively: beta-D-Glucose 6-phosphate + NAD+ <=> D-Glucono-1,5-lactone 6-phosphate + NADH + H+ (R10907, EC 1.1.1.363). Catalysed by glucose-6-phosphate 1-dehydrogenase: Cha6605_4032.
2. D-Glucono-1,5-lactone 6-phosphate <=> 6-Phospho-D-gluconate. D-Glucono-1,5-lactone 6-phosphate + H2O <=> 6-Phospho-D-gluconate (R02035, EC 3.1.1.31). Catalysed by 6-phosphogluconolactonase: Cha6605_5398.
3. 6-Phospho-D-gluconate <=> D-Ribulose 5-phosphate. 6-Phospho-D-gluconate + NADP+ <=> D-Ribulose 5-phosphate + CO2 + NADPH + H+ (R01528, EC 1.1.1.44). Catalysed by 6-phosphogluconate dehydrogenase: Cha6605_4893. Alternatively: 6-Phospho-D-gluconate + NAD+ <=> D-Ribulose 5-phosphate + CO2 + NADH + H+ (R10221, EC 1.1.1.343). Catalysed by 6-phosphogluconate dehydrogenase: Cha6605_4893.
4. D-Ribulose 5-phosphate <=> D-Xylulose 5-phosphate. Reaction R01529 (Cha6605_2999), as in step 13 of module M00165.
5. From the product of step 3: D-Ribulose 5-phosphate <=> D-Ribose 5-phosphate. Reaction R01056 (Cha6605_0265), as in step 12 of module M00165.
6. D-Ribose 5-phosphate + D-Xylulose 5-phosphate <=> Sedoheptulose 7-phosphate + D-Glyceraldehyde 3-phosphate. Reaction R01641 (Cha6605_5497), as in step 11 of module M00165.
7. Sedoheptulose 7-phosphate + D-Glyceraldehyde 3-phosphate <=> D-Erythrose 4-phosphate + D-Fructose 6-phosphate. Reaction R08575 (Cha6605_4030, Cha6605_6112), as in step 9 of module M00165.
8. D-Erythrose 4-phosphate + D-Xylulose 5-phosphate <=> D-Fructose 6-phosphate + D-Glyceraldehyde 3-phosphate. Reaction R01067 (Cha6605_5497), as in step 7 of module M00165.
9. D-Fructose 6-phosphate <=> alpha-D-Glucose 6-phosphate. alpha-D-Glucose 6-phosphate <=> D-Fructose 6-phosphate (R13199, EC 5.3.1.9). Catalysed by glucose-6-phosphate isomerase: Cha6605_4256.
10. alpha-D-Glucose 6-phosphate <=> beta-D-Glucose 6-phosphate (R02739, EC 5.3.1.9). Catalysed by glucose-6-phosphate isomerase: Cha6605_4256.

Assimilatory sulfate reduction, sulfate => H2S (module M00176, complete in this genome)
1. Sulfate <=> Adenylyl sulfate. ATP + Sulfate <=> Diphosphate + Adenylyl sulfate (R00529, EC 2.7.7.4). Catalysed by sulfate adenylyltransferase: Cha6605_3028.
2. Adenylyl sulfate <=> 3'-Phosphoadenylyl sulfate. ATP + Adenylyl sulfate <=> ADP + 3'-Phosphoadenylyl sulfate (R00509, EC 2.7.1.25). Catalysed by adenylylsulfate kinase: Cha6605_2683, Cha6605_5786.
3. 3'-Phosphoadenylyl sulfate <=> Sulfite. Thioredoxin + 3'-Phosphoadenylyl sulfate <=> Thioredoxin disulfide + Sulfite + Adenosine 3',5'-bisphosphate (R02021, EC 1.8.4.8). Catalysed by phosphoadenosine phosphosulfate reductase: Cha6605_1278.
4. Sulfite <=> Hydrogen sulfide. Hydrogen sulfide + 6 Oxidized ferredoxin + 3 H2O <=> Sulfite + 6 Reduced ferredoxin + 6 H+ (R00859, EC 1.8.7.1). Catalysed by sulfite reductase (ferredoxin): Cha6605_3478.

Assimilatory nitrate reduction, nitrate => ammonia (module M00531, complete in this genome)
1. Nitrate <=> Nitrite. Nitrite + H2O + 2 Oxidized ferredoxin <=> Nitrate + 2 Reduced ferredoxin (R00791, EC 1.7.7.2). Catalysed by ferredoxin-nitrate reductase: Cha6605_2923.
2. Nitrite <=> Ammonia. Ammonia + 2 H2O + 6 Oxidized ferredoxin <=> Nitrite + 6 Reduced ferredoxin + 6 H+ (R00790, EC 1.7.7.1). Catalysed by ferredoxin-nitrite reductase: Cha6605_4426, Cha6605_5140. Alternatively: Ammonia + 3 NAD+ + 2 H2O <=> Nitrite + 3 NADH + 3 H+ (R00787, EC 1.7.1.15). Catalysed by nitrite reductase (NADH) large subunit: Cha6605_5684; nitrite reductase (NADH) small subunit: Cha6605_5682.

Formaldehyde assimilation, serine pathway (module M00346, partly present)
1. Glycine <=> L-Serine. 5,10-Methylenetetrahydrofolate + Glycine + H2O <=> Tetrahydrofolate + L-Serine (R00945, EC 2.1.2.1). Catalysed by glycine hydroxymethyltransferase: Cha6605_0327.
2. L-Serine <=> Hydroxypyruvate. L-Serine + Glyoxylate <=> Hydroxypyruvate + Glycine (R00588, EC 2.6.1.45). Catalysed by alanine-glyoxylate transaminase / serine-glyoxylate transaminase / serine-pyruvate transaminase: Cha6605_5618.
3. Hydroxypyruvate <=> D-Glycerate. Reaction R01388. No gene is listed for this step.
4. D-Glycerate <=> 2-Phospho-D-glycerate. D-Glycerate + ATP <=> 2-Phospho-D-glycerate + ADP (R08572, EC 2.7.1.165). Catalysed by glycerate 2-kinase: Cha6605_0465.
5. 2-Phospho-D-glycerate <=> Phosphoenolpyruvate. 2-Phospho-D-glycerate <=> Phosphoenolpyruvate + H2O (R00658, EC 4.2.1.11). Catalysed by enolase 1/2/3: Cha6605_4952.
6. Phosphoenolpyruvate <=> Oxaloacetate. Orthophosphate + Oxaloacetate <=> H2O + Phosphoenolpyruvate + CO2 (R00345, EC 4.1.1.31). Catalysed by phosphoenolpyruvate carboxylase: Cha6605_5443.
7. Oxaloacetate <=> (S)-Malate. Reaction R00342. No gene is listed for this step.
8. (S)-Malate <=> L-Malyl-CoA. Reaction R01256. No gene is listed for this step.
9. L-Malyl-CoA <=> Glyoxylate. Reaction R00473. No gene is listed for this step.
10. Glyoxylate <=> Glycine. Reaction R00588 (Cha6605_5618), as in step 2 of module M00346.

Further reactions
Acetyl-CoA <=> Malonyl-CoA. ATP + Acetyl-CoA + HCO3- <=> ADP + Orthophosphate + Malonyl-CoA (R00742, EC 6.4.1.2). Catalysed by acetyl-CoA carboxylase, biotin carboxylase subunit: Cha6605_5377; acetyl-CoA carboxylase carboxyl transferase subunit alpha: Cha6605_5416; acetyl-CoA carboxylase carboxyl transferase subunit beta: Cha6605_3716; acetyl-CoA carboxylase biotin carboxyl carrier protein: Cha6605_4394.
Succinate <=> Fumarate. Quinone + Succinate <=> Hydroquinone + Fumarate (R02164, EC 1.3.5.1). Catalysed by succinate dehydrogenase flavoprotein subunit: Cha6605_4667; succinate dehydrogenase iron-sulfur subunit: Cha6605_4666; succinate dehydrogenase cytochrome b subunit: Cha6605_4668.
2-Hydroxymuconate <=> gamma-Oxalocrotonate (R03966, EC 5.3.2.6). Catalysed by 4-oxalocrotonate tautomerase: Cha6605_2167.
2-Hydroxy-5-methyl-cis,cis-muconate <=> 2-Oxo-5-methyl-cis-muconate (R05389, EC 5.3.2.6). Catalysed by 4-oxalocrotonate tautomerase: Cha6605_2167.
Pyruvate <=> Phosphoenolpyruvate. ATP + Pyruvate + H2O <=> AMP + Phosphoenolpyruvate + Orthophosphate (R00199, EC 2.7.9.2). Catalysed by pyruvate, water dikinase: Cha6605_1084.
Succinate <=> Succinyl-CoA. ATP + Succinate + CoA <=> ADP + Orthophosphate + Succinyl-CoA (R00405, EC 6.2.1.5). Catalysed by succinyl-CoA synthetase alpha subunit: Cha6605_3678; succinyl-CoA synthetase beta subunit: Cha6605_3679.
2-Oxoglutarate <=> Isocitrate. Isocitrate + NADP+ <=> 2-Oxoglutarate + CO2 + NADPH + H+ (R00267, EC 1.1.1.42). Catalysed by isocitrate dehydrogenase: Cha6605_5304.
Isocitrate <=> cis-Aconitate. Isocitrate <=> cis-Aconitate + H2O (R01900, EC 4.2.1.3). Catalysed by aconitate hydratase 2 / 2-methylisocitrate dehydratase: Cha6605_3954.
cis-Aconitate <=> Citrate. Citrate <=> cis-Aconitate + H2O (R01325, EC 4.2.1.3). Catalysed by aconitate hydratase 2 / 2-methylisocitrate dehydratase: Cha6605_3954.
Oxaloacetate + Acetyl-CoA <=> Citrate. Citrate + CoA <=> Acetyl-CoA + H2O + Oxaloacetate (R00351, EC 2.3.3.1, 2.3.3.5). Catalysed by citrate synthase: Cha6605_5173.
Isocitrate <=> Oxalosuccinate. Isocitrate + NADP+ <=> Oxalosuccinate + NADPH + H+ (R01899, EC 1.1.1.42). Catalysed by isocitrate dehydrogenase: Cha6605_5304.
Oxalosuccinate <=> 2-Oxoglutarate. Oxalosuccinate <=> 2-Oxoglutarate + CO2 (R00268, EC 1.1.1.42). Catalysed by isocitrate dehydrogenase: Cha6605_5304.
2-Oxoglutarate <=> L-Glutamate. L-Glutamate + NADP+ + H2O <=> 2-Oxoglutarate + Ammonia + NADPH + H+ (R00248, EC 1.4.1.13). Catalysed by glutamate synthase (NADPH) small chain: Cha6605_4942.
5-Oxopentanoate <=> Glutarate. 5-Oxopentanoate + NAD+ + H2O <=> Glutarate + NADH + H+ (R02401, EC 1.2.1.20). Catalysed by succinate-semialdehyde dehydrogenase / glutarate-semialdehyde dehydrogenase: Cha6605_0682.
Acetate <=> Acetyl phosphate. ATP + Acetate <=> ADP + Acetyl phosphate (R00315, EC 2.7.2.1). Catalysed by acetate kinase: Cha6605_5169.
Acetate <=> Acetyl-CoA. ATP + Acetate + CoA <=> AMP + Diphosphate + Acetyl-CoA (R00235, EC 6.2.1.1). Catalysed by acetyl-CoA synthetase: Cha6605_2842.
10-Formyltetrahydrofolate <=> 5,10-Methenyltetrahydrofolate. 5,10-Methenyltetrahydrofolate + H2O <=> 10-Formyltetrahydrofolate + H+ (R01655, EC 3.5.4.9). Catalysed by methylenetetrahydrofolate dehydrogenase (NADP+) / methenyltetrahydrofolate cyclohydrolase: Cha6605_5507.
5,10-Methenyltetrahydrofolate <=> 5,10-Methylenetetrahydrofolate. 5,10-Methylenetetrahydrofolate + NADP+ <=> 5,10-Methenyltetrahydrofolate + NADPH (R01220, EC 1.5.1.5). Catalysed by methylenetetrahydrofolate dehydrogenase (NADP+) / methenyltetrahydrofolate cyclohydrolase: Cha6605_5507.
5,10-Methylenetetrahydrofolate <=> 5-Methyltetrahydrofolate. 5-Methyltetrahydrofolate + NAD+ <=> 5,10-Methylenetetrahydrofolate + NADH + H+ (R07168, EC 1.5.1.54). Catalysed by methylenetetrahydrofolate reductase (NADH): Cha6605_4362.
5-Amino-6-(1-D-ribitylamino)uracil <=> 5-Amino-5-(4-hydroxybenzyl)-6-(D-ribitylimino)-5,6-dihydrouracil. 5-Amino-6-(1-D-ribitylamino)uracil + L-Tyrosine + S-Adenosyl-L-methionine <=> 5-Amino-5-(4-hydroxybenzyl)-6-(D-ribitylimino)-5,6-dihydrouracil + Iminoglycine + L-Methionine + 5'-Deoxyadenosine (R12161, EC 2.5.1.147). Catalysed by 5-amino-6-(D-ribitylamino)uracil---L-tyrosine 4-hydroxyphenyl transferase: Cha6605_0213.
5-Amino-5-(4-hydroxybenzyl)-6-(D-ribitylimino)-5,6-dihydrouracil <=> 7,8-Didemethyl-8-hydroxy-5-deazariboflavin. 5-Amino-5-(4-hydroxybenzyl)-6-(D-ribitylimino)-5,6-dihydrouracil + S-Adenosyl-L-methionine <=> 7,8-Didemethyl-8-hydroxy-5-deazariboflavin + Ammonia + L-Methionine + 5'-Deoxyadenosine (R12162, EC 4.3.1.32). Catalysed by 7,8-didemethyl-8-hydroxy-5-deazariboflavin synthase: Cha6605_3166.
(2R)-O-Phospho-3-sulfolactate <=> (2R)-3-Sulfolactate. (2R)-O-Phospho-3-sulfolactate + H2O <=> (2R)-3-Sulfolactate + Orthophosphate (R05789, EC 3.1.3.71). Catalysed by 2-phosphosulfolactate phosphatase: Cha6605_4947.
L-Aspartate <=> 4-Phospho-L-aspartate. ATP + L-Aspartate <=> ADP + 4-Phospho-L-aspartate (R00480, EC 2.7.2.4). Catalysed by aspartate kinase: Cha6605_3385.
4-Phospho-L-aspartate <=> L-Aspartate 4-semialdehyde. L-Aspartate 4-semialdehyde + Orthophosphate + NADP+ <=> 4-Phospho-L-aspartate + NADPH + H+ (R02291, EC 1.2.1.11). Catalysed by aspartate-semialdehyde dehydrogenase: Cha6605_4473.
2-Dehydro-3-deoxy-6-phospho-D-gluconate <=> Pyruvate + D-Glyceraldehyde 3-phosphate. 2-Dehydro-3-deoxy-6-phospho-D-gluconate <=> D-Glyceraldehyde 3-phosphate + Pyruvate (R05605, EC 4.1.2.14). Catalysed by 2-dehydro-3-deoxyphosphogluconate aldolase / (4S)-4-hydroxy-2-oxoglutarate aldolase: Cha6605_3311.
D-Fructose 6-phosphate <=> D-Fructose 1,6-bisphosphate. ATP + D-Fructose 6-phosphate <=> ADP + D-Fructose 1,6-bisphosphate (R00756, EC 2.7.1.11). Catalysed by ATP-dependent phosphofructokinase / diphosphate-dependent phosphofructokinase: Cha6605_0618.
Thiosulfate <=> Tetrathionate. 2 Thiosulfate + Decylubiquinone <=> Tetrathionate + Decylubiquinol (R07177, EC 1.8.5.2). Catalysed by thiosulfate dehydrogenase (quinone) large subunit: Cha6605_1542, Cha6605_2442.
(Z)-But-2-ene-1,2,3-tricarboxylate <=> (2S,3R)-3-Hydroxybutane-1,2,3-tricarboxylate. (2S,3R)-3-Hydroxybutane-1,2,3-tricarboxylate <=> (Z)-But-2-ene-1,2,3-tricarboxylate + H2O (R04425, EC 4.2.1.99). Catalysed by aconitate hydratase 2 / 2-methylisocitrate dehydratase: Cha6605_3954.
Acetaldehyde <=> Acetate. Acetaldehyde + NAD+ + H2O <=> Acetate + NADH + H+ (R00710, EC 1.2.1.3). Catalysed by aldehyde dehydrogenase (NAD+): Cha6605_3084.
Glycolate <=> Glyoxylate. Glycolate + Oxygen <=> Glyoxylate + Hydrogen peroxide (R00475, EC 1.1.3.15). Catalysed by glycolate dehydrogenase FAD-linked subunit: Cha6605_2772; glycolate dehydrogenase FAD-binding subunit: Cha6605_5316; glycolate dehydrogenase iron-sulfur subunit: Cha6605_3970.
Glycolate <=> Glyoxylate. Glycolate + Acceptor <=> Glyoxylate + Reduced acceptor (R00476, EC 1.1.99.14). Catalysed by glycolate dehydrogenase FAD-linked subunit: Cha6605_2772; glycolate dehydrogenase FAD-binding subunit: Cha6605_5316; glycolate dehydrogenase iron-sulfur subunit: Cha6605_3970.
Pyruvate <=> Phosphoenolpyruvate. ATP + Pyruvate <=> ADP + Phosphoenolpyruvate (R00200, EC 2.7.1.40). Catalysed by pyruvate kinase: Cha6605_1128, Cha6605_3975.
Pyruvate <=> Acetyl-CoA. Pyruvate + CoA + NAD+ <=> Acetyl-CoA + CO2 + NADH + H+ (R00209, EC 1.2.1.104). Catalysed by pyruvate dehydrogenase E1 component subunit alpha: Cha6605_3355; pyruvate dehydrogenase E1 component subunit beta: Cha6605_3966; dihydrolipoyl dehydrogenase: Cha6605_5068; pyruvate dehydrogenase E2 component (dihydrolipoyllysine-residue acetyltransferase): Cha6605_3070.
Succinate semialdehyde <=> Succinate. Succinate semialdehyde + NAD+ + H2O <=> Succinate + NADH + H+ (R00713, EC 1.2.1.16). Catalysed by succinate-semialdehyde dehydrogenase / glutarate-semialdehyde dehydrogenase: Cha6605_0682.
Succinate semialdehyde <=> Succinate. Succinate semialdehyde + NADP+ + H2O <=> Succinate + NADPH + H+ (R00714, EC 1.2.1.16, 1.2.1.79). Catalysed by succinate-semialdehyde dehydrogenase / glutarate-semialdehyde dehydrogenase: Cha6605_0682.
L-Glutamate <=> L-Glutamine. 2 L-Glutamate + 2 Oxidized ferredoxin <=> L-Glutamine + 2-Oxoglutarate + 2 Reduced ferredoxin + 2 H+ (R00021, EC 1.4.7.1). Catalysed by glutamate synthase (ferredoxin): Cha6605_3414, Cha6605_4807.
L-Glutamate <=> L-Glutamine. 2 L-Glutamate + NADP+ <=> L-Glutamine + 2-Oxoglutarate + NADPH + H+ (R00114, EC 1.4.1.13). Catalysed by glutamate synthase (NADPH) small chain: Cha6605_4942.
2-Oxoglutarate <=> Succinyl-CoA. 2-Oxoglutarate + CoA + NAD+ <=> Succinyl-CoA + CO2 + NADH + H+ (R08549, EC 1.2.1.105). Catalysed by dihydrolipoyl dehydrogenase: Cha6605_5068.
L-Glutamate <=> L-Glutamyl-tRNA(Glu). tRNA(Glu) + L-Glutamate + ATP <=> L-Glutamyl-tRNA(Glu) + Diphosphate + AMP (R05578, EC 6.1.1.17). Catalysed by glutamyl-tRNA synthetase: Cha6605_4931.
L-Glutamyl-tRNA(Glu) <=> (S)-4-Amino-5-oxopentanoate. L-Glutamyl-tRNA(Glu) + NADPH + H+ <=> (S)-4-Amino-5-oxopentanoate + tRNA(Glu) + NADP+ (R04109, EC 1.2.1.70). Catalysed by glutamyl-tRNA reductase: Cha6605_5870.
(S)-4-Amino-5-oxopentanoate <=> 5-Aminolevulinate. 5-Aminolevulinate <=> (S)-4-Amino-5-oxopentanoate (R02272, EC 5.4.3.8). Catalysed by glutamate-1-semialdehyde 2,1-aminomutase: Cha6605_2579.
5-Aminolevulinate <=> Porphobilinogen. 2 5-Aminolevulinate <=> Porphobilinogen + 2 H2O (R00036, EC 4.2.1.24). Catalysed by porphobilinogen synthase: Cha6605_4875.
Porphobilinogen <=> Hydroxymethylbilane. 4 Porphobilinogen + H2O <=> Hydroxymethylbilane + 4 Ammonia (R00084, EC 2.5.1.61). Catalysed by hydroxymethylbilane synthase: Cha6605_3587.
Hydroxymethylbilane <=> Uroporphyrinogen III. Hydroxymethylbilane <=> Uroporphyrinogen III + H2O (R03165, EC 4.2.1.75). Catalysed by uroporphyrinogen III methyltransferase / synthase: Cha6605_3617.
Uroporphyrinogen III <=> Precorrin 2. 2 S-Adenosyl-L-methionine + Uroporphyrinogen III <=> 2 S-Adenosyl-L-homocysteine + Precorrin 2 (R03194, EC 2.1.1.107). Catalysed by uroporphyrin-III C-methyltransferase: Cha6605_2908; uroporphyrinogen III methyltransferase / synthase: Cha6605_3617.
3-Phospho-D-glycerate <=> 3-Phosphonooxypyruvate. 3-Phospho-D-glycerate + NAD+ <=> 3-Phosphonooxypyruvate + NADH + H+ (R01513, EC 1.1.1.95). Catalysed by D-3-phosphoglycerate dehydrogenase / 2-oxoglutarate reductase: Cha6605_3556.
D-Fructose 6-phosphate <=> D-Erythrose 4-phosphate. D-Fructose 6-phosphate + Orthophosphate <=> Acetyl phosphate + D-Erythrose 4-phosphate + H2O (R00761, EC 4.1.2.22). Catalysed by xylulose-5-phosphate/fructose-6-phosphate phosphoketolase: Cha6605_0588, Cha6605_5904, Cha6605_6072.
D-Fructose 6-phosphate <=> D-Fructose 1,6-bisphosphate. Diphosphate + D-Fructose 6-phosphate <=> Orthophosphate + D-Fructose 1,6-bisphosphate (R00764, EC 2.7.1.90). Catalysed by ATP-dependent phosphofructokinase / diphosphate-dependent phosphofructokinase: Cha6605_0618.
D-Ribose 5-phosphate <=> 5-Phospho-alpha-D-ribose 1-diphosphate. ATP + D-Ribose 5-phosphate <=> AMP + 5-Phospho-alpha-D-ribose 1-diphosphate (R01049, EC 2.7.6.1). Catalysed by ribose-phosphate pyrophosphokinase: Cha6605_5502.
L-Serine <=> O-Acetyl-L-serine. L-Serine + Acetyl-CoA <=> O-Acetyl-L-serine + CoA (R00586, EC 2.3.1.30). Catalysed by serine O-acetyltransferase: Cha6605_0013, Cha6605_1387, Cha6605_4260.
Hydrogen sulfide + O-Acetyl-L-serine <=> Acetate + L-Cysteine. O-Acetyl-L-serine + Hydrogen sulfide <=> L-Cysteine + Acetate (R00897, EC 2.5.1.47). Catalysed by cysteine synthase: Cha6605_0448, Cha6605_1385, Cha6605_2791.
L-Serine <=> 5,10-Methylenetetrahydromethanopterin. L-Serine + 5,6,7,8-Tetrahydromethanopterin <=> 5,10-Methylenetetrahydromethanopterin + Glycine + H2O (R09099, EC 2.1.2.1). Catalysed by glycine hydroxymethyltransferase: Cha6605_0327.
2-Phospho-D-glycerate <=> 3-Phospho-D-glycerate (R01518, EC 5.4.2.11, 5.4.2.12). Catalysed by 2,3-bisphosphoglycerate-dependent phosphoglycerate mutase: Cha6605_1122; 2,3-bisphosphoglycerate-independent phosphoglycerate mutase: Cha6605_5554.
alpha-D-Glucose 6-phosphate <=> beta-D-Fructose 6-phosphate (R02740, EC 5.3.1.9). Catalysed by glucose-6-phosphate isomerase: Cha6605_4256.
4-Hydroxybenzoate <=> Phenol. 4-Hydroxybenzoate <=> Phenol + CO2 (R01238, EC 4.1.1.61). Catalysed by flavin prenyltransferase: Cha6605_5156.
S-(Hydroxymethyl)glutathione <=> S-Formylglutathione. S-(Hydroxymethyl)glutathione + NAD+ <=> S-Formylglutathione + NADH + H+ (R06983, EC 1.1.1.284). Catalysed by S-(hydroxymethyl)glutathione dehydrogenase / alcohol dehydrogenase: Cha6605_4900.
D-Gluconic acid <=> 6-Phospho-D-gluconate. ATP + D-Gluconic acid <=> ADP + 6-Phospho-D-gluconate (R01737, EC 2.7.1.12). Catalysed by gluconokinase: Cha6605_0824.
L-Aspartate 4-semialdehyde <=> (2S,4S)-4-Hydroxy-2,3,4,5-tetrahydrodipicolinate. L-Aspartate 4-semialdehyde + Pyruvate <=> (2S,4S)-4-Hydroxy-2,3,4,5-tetrahydrodipicolinate + H2O (R10147, EC 4.3.3.7). Catalysed by 4-hydroxy-tetrahydrodipicolinate synthase: Cha6605_4472.
Xanthine <=> Urate. Xanthine + NAD+ + H2O <=> Urate + NADH + H+ (R02103, EC 1.17.1.4). Catalysed by xanthine dehydrogenase YagR molybdenum-binding subunit: Cha6605_1545; xanthine dehydrogenase YagS FAD-binding subunit: Cha6605_1544; xanthine dehydrogenase YagT iron-sulfur-binding subunit: Cha6605_1543.
5-Hydroxyisourate <=> 5-Hydroxy-2-oxo-4-ureido-2,5-dihydro-1H-imidazole-5-carboxylate. 5-Hydroxyisourate + H2O <=> 5-Hydroxy-2-oxo-4-ureido-2,5-dihydro-1H-imidazole-5-carboxylate (R06601, EC 3.5.2.17). Catalysed by 5-hydroxyisourate hydrolase: Cha6605_0873.
(S)-Allantoin <=> Allantoate. (S)-Allantoin + H2O <=> Allantoate (R02425, EC 3.5.2.5). Catalysed by allantoinase: Cha6605_0875.
Urea <=> HCO3- + Ammonia. Urea + 2 H2O <=> HCO3- + 2 Ammonia (R13420, EC 3.5.1.5). Catalysed by urease subunit alpha: Cha6605_2553, Cha6605_5711; urease subunit beta: Cha6605_2554, Cha6605_3606; urease subunit gamma: Cha6605_0147, Cha6605_2555.
Ammonia <=> L-Glutamine. ATP + L-Glutamate + Ammonia <=> ADP + Orthophosphate + L-Glutamine (R00253, EC 6.3.1.2). Catalysed by glutamine synthetase: Cha6605_0263, Cha6605_0354, Cha6605_2541, Cha6605_5284.
Urate <=> 5-Hydroxyisourate. Urate + NADH + H+ + Oxygen <=> 5-Hydroxyisourate + NAD+ + H2O (R09514, EC 1.14.13.113). Catalysed by FAD-dependent urate hydroxylase: Cha6605_0874.
Acrylic acid <=> Acrylamide. Acrylic acid + Ammonia <=> Acrylamide + H2O (R05551, EC 3.5.1.4). Catalysed by amidase: Cha6605_0401, Cha6605_5914.
Acrylamide <=> Acrylonitrile. Acrylamide <=> Acrylonitrile + H2O (R05379, EC 4.2.1.84). Catalysed by nitrile hydratase subunit alpha: Cha6605_2559; nitrile hydratase subunit beta: Cha6605_2558.
3'-Phosphoadenylyl sulfate <=> Adenylyl sulfate. 3'-Phosphoadenylyl sulfate + H2O <=> Adenylyl sulfate + Orthophosphate (R00508, EC 3.1.3.7). Catalysed by 3'(2'), 5'-bisphosphate nucleotidase: Cha6605_5859.
Thiosulfate <=> Sulfite. Thiosulfate + Cyanide ion <=> Sulfite + Thiocyanate (R01931, EC 2.8.1.1). Catalysed by thiosulfate/3-mercaptopyruvate sulfurtransferase: Cha6605_3150, Cha6605_5753.
UDP-glucose <=> UDP-glucuronate. UDP-glucose + H2O + 2 NAD+ <=> UDP-glucuronate + 2 NADH + 2 H+ (R00286, EC 1.1.1.22). Catalysed by UDPglucose 6-dehydrogenase: Cha6605_0293, Cha6605_2468.
(R)-Lactate <=> Pyruvate. (R)-Lactate + NAD+ <=> Pyruvate + NADH + H+ (R00704, EC 1.1.1.28). Catalysed by D-lactate dehydrogenase: Cha6605_0587, Cha6605_1126.
Ethanol <=> Acetaldehyde. Ethanol + NADP+ <=> Acetaldehyde + NADPH + H+ (R00746, EC 1.1.1.2). Catalysed by alcohol dehydrogenase (NADP+): Cha6605_0350.
Ethanol <=> Acetaldehyde. Ethanol + NAD+ <=> Acetaldehyde + NADH + H+ (R00754, EC 1.1.1.1). Catalysed by S-(hydroxymethyl)glutathione dehydrogenase / alcohol dehydrogenase: Cha6605_4900.
D-Fructose 1-phosphate <=> Glycerone phosphate. D-Fructose 1-phosphate <=> Glycerone phosphate + D-Glyceraldehyde (R02568, EC 4.1.2.13). Catalysed by fructose-bisphosphate aldolase, class I: Cha6605_3778, Cha6605_6076; fructose-bisphosphate aldolase, class II: Cha6605_2778; fructose-bisphosphate aldolase, class I: Cha6605_6114.
beta-D-Glucose <=> D-Glucono-1,5-lactone. beta-D-Glucose + NAD+ <=> D-Glucono-1,5-lactone + NADH + H+ (R01520, EC 1.1.1.47). Catalysed by glucose 1-dehydrogenase: Cha6605_1455.
beta-D-Glucose <=> D-Glucono-1,5-lactone. beta-D-Glucose + NADP+ <=> D-Glucono-1,5-lactone + NADPH + H+ (R01521, EC 1.1.1.47). Catalysed by glucose 1-dehydrogenase: Cha6605_1455.
beta-D-Glucose <=> beta-D-Glucose 6-phosphate. ATP + beta-D-Glucose <=> ADP + beta-D-Glucose 6-phosphate (R01600, EC 2.7.1.2). Catalysed by glucokinase: Cha6605_5421, Cha6605_6113; glucokinase: Cha6605_5689.
alpha-D-Glucose <=> alpha-D-Glucose 6-phosphate. ATP + alpha-D-Glucose <=> ADP + alpha-D-Glucose 6-phosphate (R01786, EC 2.7.1.2). Catalysed by glucokinase: Cha6605_5421, Cha6605_6113; glucokinase: Cha6605_5689.
D-Glucose 1-phosphate <=> alpha-D-Glucose 6-phosphate (R00959, EC 5.4.2.2). Catalysed by phosphoglucomutase: Cha6605_1279.
Pyridoxamine <=> Pyridoxal. Pyridoxamine + H2O + Oxygen <=> Pyridoxal + Ammonia + Hydrogen peroxide (R01710, EC 1.4.3.5). Catalysed by pyridoxamine 5'-phosphate oxidase: Cha6605_3766, Cha6605_5309.
Pyridoxine <=> Pyridoxal. Pyridoxine + Oxygen <=> Pyridoxal + Hydrogen peroxide (R01711, EC 1.4.3.5). Catalysed by pyridoxamine 5'-phosphate oxidase: Cha6605_3766, Cha6605_5309.
L-Homoserine <=> O-Phospho-L-homoserine. ATP + L-Homoserine <=> ADP + O-Phospho-L-homoserine (R01771, EC 2.7.1.39). Catalysed by homoserine kinase: Cha6605_0637.
O-Phospho-L-homoserine <=> L-Threonine. O-Phospho-L-homoserine + H2O <=> L-Threonine + Orthophosphate (R01466, EC 4.2.3.1). Catalysed by threonine synthase: Cha6605_0053, Cha6605_2826.
L-Homoserine <=> L-Aspartate 4-semialdehyde. L-Homoserine + NAD+ <=> L-Aspartate 4-semialdehyde + NADH + H+ (R01773, EC 1.1.1.3). Catalysed by homoserine dehydrogenase: Cha6605_5697.
L-Homoserine <=> L-Aspartate 4-semialdehyde. L-Homoserine + NADP+ <=> L-Aspartate 4-semialdehyde + NADPH + H+ (R01775, EC 1.1.1.3). Catalysed by homoserine dehydrogenase: Cha6605_5697.
L-Homoserine <=> O-Succinyl-L-homoserine. Succinyl-CoA + L-Homoserine <=> CoA + O-Succinyl-L-homoserine (R01777, EC 2.3.1.46). Catalysed by homoserine O-acetyltransferase/O-succinyltransferase: Cha6605_0262.
LL-2,6-Diaminoheptanedioate <=> meso-2,6-Diaminoheptanedioate (R02735, EC 5.1.1.7). Catalysed by diaminopimelate epimerase: Cha6605_4144.
meso-2,6-Diaminoheptanedioate <=> L-Lysine. meso-2,6-Diaminoheptanedioate <=> L-Lysine + CO2 (R00451, EC 4.1.1.20). Catalysed by diaminopimelate decarboxylase: Cha6605_3511, Cha6605_5888.
2,3,4,5-Tetrahydrodipicolinate <=> (2S,4S)-4-Hydroxy-2,3,4,5-tetrahydrodipicolinate. 2,3,4,5-Tetrahydrodipicolinate + NAD+ + H2O <=> (2S,4S)-4-Hydroxy-2,3,4,5-tetrahydrodipicolinate + NADH + H+ (R04198, EC 1.17.1.8). Catalysed by 4-hydroxy-tetrahydrodipicolinate reductase: Cha6605_3439.
2,3,4,5-Tetrahydrodipicolinate <=> (2S,4S)-4-Hydroxy-2,3,4,5-tetrahydrodipicolinate. 2,3,4,5-Tetrahydrodipicolinate + NADP+ + H2O <=> (2S,4S)-4-Hydroxy-2,3,4,5-tetrahydrodipicolinate + NADPH + H+ (R04199, EC 1.17.1.8). Catalysed by 4-hydroxy-tetrahydrodipicolinate reductase: Cha6605_3439.
Protoanemonin <=> cis-Acetylacrylate. Protoanemonin + H2O <=> cis-Acetylacrylate (R05510, EC 3.1.1.45). Catalysed by carboxymethylenebutenolidase: Cha6605_0190, Cha6605_1546, Cha6605_3457.
N-Succinyl-LL-2,6-diaminoheptanedioate <=> N-Succinyl-2-L-amino-6-oxoheptanedioate. N-Succinyl-LL-2,6-diaminoheptanedioate + 2-Oxoglutarate <=> N-Succinyl-2-L-amino-6-oxoheptanedioate + L-Glutamate (R04475, EC 2.6.1.17). Catalysed by acetylornithine/N-succinyldiaminopimelate aminotransferase: Cha6605_3247.
cis-4-Carboxymethylenebut-2-en-4-olide <=> 2-Maleylacetate. cis-4-Carboxymethylenebut-2-en-4-olide + H2O <=> 2-Maleylacetate (R03893, EC 3.1.1.45). Catalysed by carboxymethylenebutenolidase: Cha6605_0190, Cha6605_1546, Cha6605_3457.
Chloroacetaldehyde <=> Chloroacetic acid. Chloroacetaldehyde + NAD+ + H2O <=> Chloroacetic acid + NADH + H+ (R05286, EC 1.2.1.3). Catalysed by aldehyde dehydrogenase (NAD+): Cha6605_3084.
trans-3-Chloro-2-propene-1-ol <=> trans-3-Chloroallyl aldehyde. trans-3-Chloro-2-propene-1-ol + NAD+ <=> trans-3-Chloroallyl aldehyde + NADH + H+ (R05233, EC 1.1.1.1). Catalysed by S-(hydroxymethyl)glutathione dehydrogenase / alcohol dehydrogenase: Cha6605_4900.
trans-3-Chloroallyl aldehyde <=> trans-3-Chloroacrylic acid. trans-3-Chloroallyl aldehyde + H2O <=> trans-3-Chloroacrylic acid + 2 H+ (R05237, EC 1.2.1.3). Catalysed by aldehyde dehydrogenase (NAD+): Cha6605_3084.
cis-3-Chloro-2-propene-1-ol <=> cis-3-Chloroallyl aldehyde. cis-3-Chloro-2-propene-1-ol + NAD+ <=> cis-3-Chloroallyl aldehyde + NADH + H+ (R05234, EC 1.1.1.1). Catalysed by S-(hydroxymethyl)glutathione dehydrogenase / alcohol dehydrogenase: Cha6605_4900.
cis-3-Chloroallyl aldehyde <=> cis-3-Chloroacrylic acid. cis-3-Chloroallyl aldehyde + H2O <=> cis-3-Chloroacrylic acid + 2 H+ (R05238, EC 1.2.1.3). Catalysed by aldehyde dehydrogenase (NAD+): Cha6605_3084.
cis-2-Chloro-4-carboxymethylenebut-2-en-1,4-olide <=> 2-Chloromaleylacetate. cis-2-Chloro-4-carboxymethylenebut-2-en-1,4-olide + H2O <=> 2-Chloromaleylacetate (R05511, EC 3.1.1.45). Catalysed by carboxymethylenebutenolidase: Cha6605_0190, Cha6605_1546, Cha6605_3457.
trans-4-Carboxymethylenebut-2-en-4-olide <=> 2-Maleylacetate. trans-4-Carboxymethylenebut-2-en-4-olide + H2O <=> 2-Maleylacetate (R06838, EC 3.1.1.45). Catalysed by carboxymethylenebutenolidase: Cha6605_0190, Cha6605_1546, Cha6605_3457.
2,5-Dichloro-carboxymethylenebut-2-en-4-olide <=> 2,5-Dichloro-4-oxohex-2-enedioate. 2,5-Dichloro-carboxymethylenebut-2-en-4-olide + H2O <=> 2,5-Dichloro-4-oxohex-2-enedioate (R06835, EC 3.1.1.45). Catalysed by carboxymethylenebutenolidase: Cha6605_0190, Cha6605_1546, Cha6605_3457.
1-Hydroxymethylnaphthalene <=> 1-Naphthaldehyde. 1-Hydroxymethylnaphthalene + NAD+ <=> 1-Naphthaldehyde + NADH + H+ (R06917, EC 1.1.1.1). Catalysed by S-(hydroxymethyl)glutathione dehydrogenase / alcohol dehydrogenase: Cha6605_4900.
(2-Naphthyl)methanol <=> 2-Naphthaldehyde. (2-Naphthyl)methanol + NAD+ <=> 2-Naphthaldehyde + NADH + H+ (R06927, EC 1.1.1.1). Catalysed by S-(hydroxymethyl)glutathione dehydrogenase / alcohol dehydrogenase: Cha6605_4900.
Phenylacetonitrile <=> 2-Phenylacetamide. Phenylacetonitrile + H2O <=> 2-Phenylacetamide (R07854, EC 4.2.1.84). Catalysed by nitrile hydratase subunit alpha: Cha6605_2559; nitrile hydratase subunit beta: Cha6605_2558.
2-Phenylacetamide <=> Phenylacetic acid. 2-Phenylacetamide + H2O <=> Phenylacetic acid + Ammonia (R02540, EC 3.5.1.4). Catalysed by amidase: Cha6605_0401, Cha6605_5914.
Phenylacetonitrile <=> Phenylacetic acid. Phenylacetonitrile + 2 H2O <=> Phenylacetic acid + Ammonia (R07855, EC 3.5.5.1). Catalysed by nitrilase: Cha6605_2399.
Bromoxynil <=> 3,5-Dibromo-4-hydroxybenzamide. Bromoxynil + H2O <=> 3,5-Dibromo-4-hydroxybenzamide (R07780, EC 4.2.1.84). Catalysed by nitrile hydratase subunit alpha: Cha6605_2559; nitrile hydratase subunit beta: Cha6605_2558.
Benzonitrile <=> Benzoate. Benzonitrile + 2 H2O <=> Benzoate + Ammonia (R05591, EC 3.5.5.1). Catalysed by nitrilase: Cha6605_2399.
Benzonitrile <=> Benzamide. Benzonitrile + H2O <=> Benzamide (R05596, EC 4.2.1.84). Catalysed by nitrile hydratase subunit alpha: Cha6605_2559; nitrile hydratase subunit beta: Cha6605_2558.
Benzamide <=> Benzoate. Benzamide + H2O <=> Benzoate + Ammonia (R05590, EC 3.5.1.4). Catalysed by amidase: Cha6605_0401, Cha6605_5914.
Trinitrotoluene <=> 4-Hydroxylamino-2,6-dinitrotoluene. Trinitrotoluene + 2 NADPH + 2 H+ <=> 4-Hydroxylamino-2,6-dinitrotoluene + 2 NADP+ + H2O (R08014, EC 1.-.-.-). Catalysed by N-ethylmaleimide reductase: Cha6605_2525.
Trinitrotoluene <=> 4-Hydroxylamino-2,6-dinitrotoluene. Trinitrotoluene + 2 NADH + 2 H+ <=> 4-Hydroxylamino-2,6-dinitrotoluene + 2 NAD+ + H2O (R08017, EC 1.-.-.-). Catalysed by N-ethylmaleimide reductase: Cha6605_2525.
Trinitrotoluene <=> 2-Hydroxylamino-4,6-dinitrotoluene. Trinitrotoluene + 2 NADH + 2 H+ <=> 2-Hydroxylamino-4,6-dinitrotoluene + 2 NAD+ + H2O (R08042, EC 1.-.-.-). Catalysed by N-ethylmaleimide reductase: Cha6605_2525.
5-Fluoromuconolactone <=> 2-Maleylacetate. 5-Fluoromuconolactone + H2O <=> 2-Maleylacetate + Hydrofluoric acid (R08120, EC 3.1.1.45). Catalysed by carboxymethylenebutenolidase: Cha6605_0190, Cha6605_1546, Cha6605_3457.
4-Fluoromuconolactone <=> 2-Maleylacetate. 4-Fluoromuconolactone + H2O <=> 2-Maleylacetate + Hydrofluoric acid (R08121, EC 3.1.1.45). Catalysed by carboxymethylenebutenolidase: Cha6605_0190, Cha6605_1546, Cha6605_3457.
2,3,5-Trichlorodienelactone <=> 2,3,5-Trichloromaleylacetate. 2,3,5-Trichlorodienelactone + H2O <=> 2,3,5-Trichloromaleylacetate (R09136, EC 3.1.1.45). Catalysed by carboxymethylenebutenolidase: Cha6605_0190, Cha6605_1546, Cha6605_3457.
3-Chloro-2-methyldienelactone <=> 3-Chloro-2-methylmaleylacetate. 3-Chloro-2-methyldienelactone + H2O <=> 3-Chloro-2-methylmaleylacetate (R09220, EC 3.1.1.45). Catalysed by carboxymethylenebutenolidase: Cha6605_0190, Cha6605_1546, Cha6605_3457.
2-Chloro-5-methyl-cis-dienelactone <=> 2-Chloro-5-methylmaleylacetate. 2-Chloro-5-methyl-cis-dienelactone + H2O <=> 2-Chloro-5-methylmaleylacetate (R09222, EC 3.1.1.45). Catalysed by carboxymethylenebutenolidase: Cha6605_0190, Cha6605_1546, Cha6605_3457.
Guanidine <=> Carboxyguanidine. ATP + Guanidine + HCO3- <=> ADP + Orthophosphate + Carboxyguanidine (R13626, EC 6.3.4.26). Catalysed by urea/guanidine carboxylase: Cha6605_4533.

Modules complete in this genome
Pentose phosphate pathway (Pentose phosphate cycle) (M00004)
Pentose phosphate pathway, oxidative phase, glucose-6P => ribulose-5P (M00006)
Pentose phosphate pathway, non-oxidative phase, fructose-6P => ribose-5P (M00007)
Assimilatory sulfate reduction, sulfate => H2S (M00176)
Assimilatory nitrate reduction, nitrate => ammonia (M00531)
Reductive pentose phosphate cycle (Calvin cycle) (M00165)
